One subsystem of YL31 (AGStecher/OMM12-Resource), a genome-scale metabolic model of Flavonifractor plautii: 7 reactions and 2 genes.

- H2O + L-Cysteine -> H+ + Pyruvate + NH3 + H2S in the cytosol. L-Cysteine hydrogen-sulfide-lyase (deaminating; pyruvate-forming) (EC 4.4.1.1, 4.2.1.15), encoded by QQR05026_1 or QQR05685_1. KEGG R00782; MetaNetX MNXR96994.
- H2O + L-Cystine <-> Pyruvate + NH3 + Thiocysteine in the cytosol. L-Cystine L-Cysteine-lyase (deaminating) (EC 4.4.1.1, 4.2.1.15), encoded by QQR05026_1 or QQR05685_1. KEGG R02408; MetaNetX MNXR96943.
- H2O + Cystathionine -> Pyruvate + NH3 + Homocysteine in the cytosol. Cystathionine L-homocysteine-lyase (deaminating) (EC 4.4.1.13, 4.4.1.6, 4.4.1.8), encoded by QQR05026_1 or QQR05685_1.
- H2O + Selenocystathionine -> Pyruvate + NH3 + Selenohomocysteine in the cytosol. Selenocystathionine L-homocysteine-lyase (deaminating) (EC 4.4.1.13, 4.4.1.6, 4.4.1.8), encoded by QQR05026_1 or QQR05685_1. KEGG R04941; MetaNetX MNXR104316.
- H2O + H+ + S-Alkyl-L-cysteine -> Pyruvate + NH3 + Alkyl thiol in the cytosol. S-Alkyl-L-cysteine alkylthiol-lyase (deaminating) (EC 4.4.1.13, 4.4.1.6, 4.4.1.8), encoded by QQR05026_1 or QQR05685_1. KEGG R02953; MetaNetX MNXR107849.
- H2O + H+ + S-Aryl-L-cysteine -> Pyruvate + NH3 + RSH in the cytosol. RS-CH2-CH(NH3+)COO- thiol-lyase (deaminating) (EC 4.4.1.13, 4.4.1.6, 4.4.1.8), encoded by QQR05026_1 or QQR05685_1. KEGG R03528; MetaNetX MNXR108231.
- H2O + (2R)-2-azaniumyl-4-{[(2R)-2-azaniumyl-2-carboxylatoethyl]sulfanyl}butanoate -> Pyruvate + NH3 + Homocysteine in the cytosol. L-cystathionine L-homocysteine-lyase (deaminating; pyruvate-forming) (EC 4.4.1.13, 4.4.1.6, 4.4.1.8), encoded by QQR05026_1 or QQR05685_1.

Genes: QQR05026_1, QQR05685_1

Subsystem: glucosinolate biosynthesis from dihomomethionine